CHOtestFastaAA_SEED_model (natJimenez/eukaryo_methods): Cysteine and methionine metabolism
Organism: an organism or community that the file does not name
25 reactions and 28 genes.
The model file names no subsystems; reactions are grouped by the subsystem or pathway that their identifiers have in BiGG, VMH, KEGG or MetaCyc, so a group may be only a fragment of its pathway.

reaction | equation | compartment | EC | gene rule | PMID
rxn00126_n0: ATP L methionine S adenosyltransferase n0 | H2O + ATP + L-Methionine -> Phosphate + PPi + S-Adenosyl-L-methionine + H+ | nucleus_0 | 2.5.1.6 | EGV95145.1 or EGW05046.1 or EGV93195.1 | -
rxn00423_c0: acetyl CoA L serine O acetyltransferase | Acetyl-CoA + L-Serine -> CoA + O-Acetyl-L-serine | cytosol_0 | 2.3.1.30 | EGV92625.1 or EGW13077.1 | -
rxn00649_c0: O3 acetyl L serine hydrogen sulfide 2 amino 2 carboxyethyltransferase | H2S + O-Acetyl-L-serine <-> Acetate + L-Cysteine | cytosol_0 | 2.5.1.47, 2.5.1.65 | EGW02920.1 or EGV96556.1 | -
rxn02302_c0: O-Acetyl-L-homoserine succinate-lyase (adding cysteine) | L-Cysteine + O-Acetyl-L-homoserine <-> Acetate + H+ + Cystathionine | cytosol_0 | 2.5.1.48 | unknown gene | -
rxn00423_d0: acetyl CoA L serine O acetyltransferase d0 | Acetyl-CoA + L-Serine -> CoA + O-Acetyl-L-serine | stroma_0 | 2.3.1.30 | EGV92625.1 or EGW13077.1 | -
rxn00649_d0: O3 acetyl L serine hydrogen sulfide 2 amino 2 carboxyethyltransferase d0 | H2S + O-Acetyl-L-serine <-> Acetate + L-Cysteine | stroma_0 | 2.5.1.47, 2.5.1.65 | EGV96556.1 or EGW02920.1 | -
rxn00423_m0: acetyl CoA L serine O acetyltransferase m0 | Acetyl-CoA + L-Serine -> CoA + O-Acetyl-L-serine | mitochondria_0 | 2.3.1.30 | EGW13077.1 or EGV92625.1 | -
rxn00649_m0: O3 acetyl L serine hydrogen sulfide 2 amino 2 carboxyethyltransferase m0 | H2S + O-Acetyl-L-serine <-> Acetate + L-Cysteine | mitochondria_0 | 2.5.1.47, 2.5.1.65 | EGW02920.1 or EGV96556.1 | -
rxn00693_x0: 5-Methyltetrahydrofolate:L-homocysteine S-methyltransferase | Homocysteine + 5-Methyltetrahydrofolate <-> L-Methionine + Tetrahydrofolate | peroxisome_0 | 2.1.1.13 | EGW03765.1 or EGW05272.1 | -
rxn05092_c0: 1 2 dihydroxy 5 methylthiopent 1 en 3 one oxygen oxidoreductase formate forming | O2 + 1,2-dihydroxy-3-keto-5-methylthiopentene -> Formate + 2 H+ + 4-methylthio 2-oxobutyrate | cytosol_0 | 1.13.11.54 | EGV98785.1 or EGV96372.1 or EGW10649.1 | -
rxn05104_d0: S-Methyl-5-thio-D-ribulose-1-phosphate hydro-lyase | methylthioribulose-1-phosphate -> H2O + 2,3-diketo5-methylthio-1-phosphopentane | stroma_0 | 4.2.1.109 | EGW05949.1 or EGV94207.1 or EGW09907.1 | -
rxn05105_d0: 2 3 diketo 5 methylthiopentyl 1 phosphate keto enol isomerase d0 | 2-Hydroxy-3-keto-5-methylthiopentenyl-1-phosphate -> 2,3-diketo5-methylthio-1-phosphopentane | stroma_0 | 3.1.3.77, 5.3.2.5 | EGW09907.1 or EGW05949.1 or EGV94207.1 | -
rxn05106_d0: 2 hydroxy 5 methylthio 3 oxopent 1 enyl phosphate phosphohydrolase d0 | H2O + 2-Hydroxy-3-keto-5-methylthiopentenyl-1-phosphate <-> Phosphate + 1,2-dihydroxy-3-keto-5-methylthiopentene | stroma_0 | 3.1.3.77, 3.1.3.87 | EGW05949.1 or EGV94207.1 or EGW09907.1 | -
rxn15166_d0: L cystathionine L homocysteine lyase deaminating pyruvate forming d0 | H2O + (2R)-2-azaniumyl-4-{[(2R)-2-azaniumyl-2-carboxylatoethyl]sulfanyl}butanoate -> NH3 + Pyruvate + Homocysteine | stroma_0 | 4.4.1.8 | EGW06584.1 or EGW11381.1 | -
rxn00693_d0: 5-Methyltetrahydrofolate:L-homocysteine S-methyltransferase | Homocysteine + 5-Methyltetrahydrofolate <-> L-Methionine + Tetrahydrofolate | stroma_0 | 2.1.1.13 | EGW03765.1 or EGW05272.1 | -
rxn00126_c0: ATP L methionine S adenosyltransferase | H2O + ATP + L-Methionine -> Phosphate + PPi + S-Adenosyl-L-methionine + H+ | cytosol_0 | 2.5.1.6 | EGV93195.1 or EGW05046.1 or EGV95145.1 | -
rxn00128_c0: S adenosyl L methionine methylthioadenosine lyase 1 aminocyclopropane 1 carboxylate forming | S-Adenosyl-L-methionine <-> H+ + 5-Methylthioadenosine + 1-Aminocyclopropane-1-carboxylate | cytosol_0 | 4.4.1.14 | EGV98801.1 or EGW13115.1 or EGW07089.1 | -
rxn01021_c0: Methylthioadenosine methylthioribohydrolase | H2O + 5-Methylthioadenosine <-> Adenine + 5-Methylthio-D-ribose | cytosol_0 | 3.2.2.16, 3.2.2.9 | unknown gene | -
rxn02894_c0: ATP:S5-methyl-5-thio-D-ribose 1-phosphotransferase | ATP + 5-Methylthio-D-ribose -> ADP + H+ + methylthioribose-1-phosphate | cytosol_0 | 2.7.1.100 | unknown gene | -
rxn03057_c0: 5-Methylthio-5-deoxy-D-ribose-1-phosphate ketol-isomerase | methylthioribose-1-phosphate <-> methylthioribulose-1-phosphate | cytosol_0 | 5.3.1.23 | EGW00630.1 | -
rxn05104_c0: S-Methyl-5-thio-D-ribulose-1-phosphate hydro-lyase | methylthioribulose-1-phosphate -> H2O + 2,3-diketo5-methylthio-1-phosphopentane | cytosol_0 | 4.2.1.109 | EGW09907.1 or EGW05949.1 or EGV94207.1 | -
rxn00452_c0: S-Adenosyl-L-methionine:L-homocysteine S-methyltransferase | S-Adenosyl-L-methionine + Homocysteine -> S-Adenosyl-homocysteine + L-Methionine + H+ | cytosol_0 | 2.1.1.10 | EGV93664.1 or EGW07499.1 | -
rxn00141_c0: S-Adenosyl-L-homocysteine hydrolase | H2O + S-Adenosyl-homocysteine <-> Homocysteine + Adenosine | cytosol_0 | 3.3.1.1 | EGV97143.1 or EGW02756.1 or EGV98183.1 or EGW06543.1 or EGW07369.1 | -
rxn00693_c0: 5-Methyltetrahydrofolate:L-homocysteine S-methyltransferase | Homocysteine + 5-Methyltetrahydrofolate <-> L-Methionine + Tetrahydrofolate | cytosol_0 | 2.1.1.13 | EGW05272.1 or EGW03765.1 | -
rxn00456_c0: L methionine methanethiol lyase deaminating2 oxobutanoate forming | H2O + L-Methionine -> NH3 + 2-Oxobutyrate + MTTL | cytosol_0 | 4.4.1.11 | unknown gene | -